Aflatoxin biosynthesis in Bacillus cereus (strain AH187)
Subsystem of Path2Models BMID000000141172, a genome-scale metabolic model of Bacillus cereus (strain AH187). It holds 1 reaction and 6 genes.
The model assigns no subsystems; reactions are grouped by the KEGG pathway of their KEGG reaction, so a group may be only a fragment of its pathway. Arrows are two-way because the pipeline did not curate directions.

1. Acetyl-CoA:carbon-dioxide ligase (ADP-forming), EC 6.4.1.2
   H(+) + malonyl-CoA(5-) + ADP + phosphate <=> acetyl-CoA(4-) + ATP + bicarbonate  (intracellular)
   Genes: BCAH187_A2604 or BCAH187_A2605 or BCAH187_A4314 or BCAH187_A4315 or BCAH187_A4726 or BCAH187_A4727
   KEGG R00742